5-hydroxybenzimidazolyl adenosylcobamide biosynthesis from adenosylcobinamide-GDP in an organism or community that the file does not name
Subsystem of R_gnavus (DriesClose/Validation-PaRMMoSaHN), a genome-scale metabolic model of an organism or community that the file does not name. It holds 6 reactions and 2 genes.

1. Nicotinate-nucleotide:dimethylbenzimidazole phospho-D-ribosyltransferase (rxn02897_c0), EC 2.4.2.21
   Nicotinate ribonucleotide + Dimethylbenzimidazole <=> H+ + Niacin + alpha-Ribazole 5'-phosphate  (cytosol)
   Genes: BPNJPA_05180
   KEGG R04148; MetaNetX MNXR101979

2. alpha-ribazole 5-phosphate phosphatase (rxn03150_c0), EC 3.1.3.73
   H2O + alpha-Ribazole 5'-phosphate => Phosphate + alpha-Ribazole  (cytosol)
   KEGG R04594; MetaNetX MNXR104116

3. Adenosylcobalamin 5'-phosphate synthase (rxn03538_c0), EC 2.7.8.26
   alpha-Ribazole + Adenosylcobinamide-GDP <=> H+ + GMP + Calomide  (cytosol)
   Genes: BPNJPA_05185
   KEGG R05223; MetaNetX MNXR95469

4. Nicotinate-nucleotide 5-hydroxybenzimidazole phosphoribosyltransferase (rxn10582_c0), EC 2.4.2.21
   Nicotinate ribonucleotide + 5-hydroxybenzimidazole => H+ + Niacin + N1-(5-Phospho-alpha-D-ribosyl)-5-hydroxybenzimidazole  (cytosol)
   Genes: BPNJPA_05180

5. adenosylcobinamide-GDP ribazoletransferase (rxn46006_c0), EC 2.7.8.26
   Adenosylcobinamide-GDP + N1-(5-Phospho-alpha-D-ribosyl)-5-hydroxybenzimidazole => H+ + GMP + Coalpha-[alpha-(5-hydroxybenzimidazolyl)]-Cobeta-adenosylcobamide 5'-phosphate  (cytosol)
   Genes: BPNJPA_05185

6. adenosylcobalamin/?-ribazole phosphatase (rxn48494_c0), EC 3.1.3.73
   H2O + Coalpha-[alpha-(5-hydroxybenzimidazolyl)]-Cobeta-adenosylcobamide 5'-phosphate => Phosphate + Coalpha-[alpha-(5-hydroxybenzimidazolyl)]-Cobeta-adenosylcobamide  (cytosol)

Genes: BPNJPA_05180, BPNJPA_05185